One subsystem of Andres (Talon-Jost/SynCom), a genome-scale metabolic model of an organism or community that the file does not name: 30 reactions and 41 genes.

- 2 H2O2 => 2 H2O + O2 in the cytosol. hydrogen-peroxide:hydrogen-peroxide oxidoreductase (EC 1.11.1.6, 1.11.1.21), encoded by gnl_DSMZ_unitig_0_quiver_consensus_6124281_6122779 or gnl_DSMZ_unitig_0_quiver_consensus_6314165_6312720 or gnl_DSMZ_unitig_0_quiver_consensus_89225_91276.
- H2O + NADP + 2,5-Dioxopentanoate <=> 2 H+ + 2-Oxoglutarate + NADPH in the cytosol. 2,5-dioxopentanoate:NADP+ 5-oxidoreductase (EC 1.2.1.26), encoded by gnl_DSMZ_unitig_0_quiver_consensus_1266793_1265372 or gnl_DSMZ_unitig_0_quiver_consensus_1271596_1270181 or gnl_DSMZ_unitig_0_quiver_consensus_2336076_2337554 or gnl_DSMZ_unitig_0_quiver_consensus_240730_242166 or gnl_DSMZ_unitig_0_quiver_consensus_2675802_2677316 or gnl_DSMZ_unitig_0_quiver_consensus_3129301_3130752 or gnl_DSMZ_unitig_0_quiver_consensus_3474543_3475964 or gnl_DSMZ_unitig_0_quiver_consensus_3929091_3930542 or gnl_DSMZ_unitig_0_quiver_consensus_398703_397282 or gnl_DSMZ_unitig_0_quiver_consensus_4062040_4060589 or gnl_DSMZ_unitig_0_quiver_consensus_4098407_4096932 or gnl_DSMZ_unitig_0_quiver_consensus_4192410_4190968 or gnl_DSMZ_unitig_0_quiver_consensus_4339104_4340543 or gnl_DSMZ_unitig_0_quiver_consensus_4456530_4457885 or gnl_DSMZ_unitig_0_quiver_consensus_5575875_5574460 or gnl_DSMZ_unitig_0_quiver_consensus_5932850_5931411 or gnl_DSMZ_unitig_0_quiver_consensus_6231957_6233459 or gnl_DSMZ_unitig_0_quiver_consensus_6529508_6530965 or gnl_DSMZ_unitig_0_quiver_consensus_6630116_6631471 or gnl_DSMZ_unitig_0_quiver_consensus_6859512_6858040 or gnl_DSMZ_unitig_0_quiver_consensus_819159_820610 or gnl_DSMZ_unitig_0_quiver_consensus_839521_840966.
- H2O2 + Methanol => 2 H2O + Formaldehyde in the cytosol. methanol:hydrogen-peroxide oxidoreductase (EC 1.11.1.6, 1.11.1.21), encoded by gnl_DSMZ_unitig_0_quiver_consensus_4292582_4291680 or gnl_DSMZ_unitig_0_quiver_consensus_6124281_6122779 or gnl_DSMZ_unitig_0_quiver_consensus_6314165_6312720 or gnl_DSMZ_unitig_0_quiver_consensus_89225_91276.
- H2O + NAD + Acetaldehyde => 2 H+ + NADH + Acetate in the cytosol. Acetaldehyde:NAD+ oxidoreductase (EC 1.2.1.5), encoded by gnl_DSMZ_unitig_0_quiver_consensus_1266793_1265372 or gnl_DSMZ_unitig_0_quiver_consensus_1271596_1270181 or gnl_DSMZ_unitig_0_quiver_consensus_2336076_2337554 or gnl_DSMZ_unitig_0_quiver_consensus_240730_242166 or gnl_DSMZ_unitig_0_quiver_consensus_2675802_2677316 or gnl_DSMZ_unitig_0_quiver_consensus_3129301_3130752 or gnl_DSMZ_unitig_0_quiver_consensus_3474489_3475952 or gnl_DSMZ_unitig_0_quiver_consensus_3929091_3930542 or gnl_DSMZ_unitig_0_quiver_consensus_398703_397282 or gnl_DSMZ_unitig_0_quiver_consensus_4062040_4060589 or gnl_DSMZ_unitig_0_quiver_consensus_4098407_4096932 or gnl_DSMZ_unitig_0_quiver_consensus_4192410_4190968 or gnl_DSMZ_unitig_0_quiver_consensus_4339104_4340543 or gnl_DSMZ_unitig_0_quiver_consensus_5575875_5574460 or gnl_DSMZ_unitig_0_quiver_consensus_5932850_5931411 or gnl_DSMZ_unitig_0_quiver_consensus_6231957_6233459 or gnl_DSMZ_unitig_0_quiver_consensus_6529508_6530965 or gnl_DSMZ_unitig_0_quiver_consensus_6630116_6631471 or gnl_DSMZ_unitig_0_quiver_consensus_6859512_6858040.
- ATP + CoA + Acetate => PPi + H+ + AMP + Acetyl-CoA in the cytosol. Acetate:CoA ligase (AMP-forming) (EC 6.2.1.1), encoded by gnl_DSMZ_unitig_0_quiver_consensus_3045587_3047449 or gnl_DSMZ_unitig_0_quiver_consensus_3622941_3621409 or gnl_DSMZ_unitig_0_quiver_consensus_4134854_4136794 or gnl_DSMZ_unitig_0_quiver_consensus_5189899_5187956 or gnl_DSMZ_unitig_0_quiver_consensus_6034804_6036738.
- ATP + Acetate => PPi + Acetyl adenylate in the cytosol. ATP:acetate adenylyltransferase (EC 6.2.1.1), encoded by gnl_DSMZ_unitig_0_quiver_consensus_3045587_3047449 or gnl_DSMZ_unitig_0_quiver_consensus_3622941_3621409 or gnl_DSMZ_unitig_0_quiver_consensus_4134854_4136794 or gnl_DSMZ_unitig_0_quiver_consensus_5189899_5187956 or gnl_DSMZ_unitig_0_quiver_consensus_6034804_6036738.
- CoA + Acetyl adenylate => H+ + AMP + Acetyl-CoA in the cytosol. acetyl adenylate:CoA acetyltransferase (EC 6.2.1.1), encoded by gnl_DSMZ_unitig_0_quiver_consensus_3045587_3047449 or gnl_DSMZ_unitig_0_quiver_consensus_3622941_3621409 or gnl_DSMZ_unitig_0_quiver_consensus_4134854_4136794 or gnl_DSMZ_unitig_0_quiver_consensus_5189899_5187956 or gnl_DSMZ_unitig_0_quiver_consensus_6034804_6036738.
- 2 H+ + NADH + beta-Alanine <=> H2O + NAD + 3-Aminopropanal in the cytosol. 3-aminopropanal:NAD+ oxidoreductase (EC 1.2.1.19, 1.5.1.35), encoded by gnl_DSMZ_unitig_0_quiver_consensus_1266793_1265372 or gnl_DSMZ_unitig_0_quiver_consensus_1271596_1270181 or gnl_DSMZ_unitig_0_quiver_consensus_2336076_2337554 or gnl_DSMZ_unitig_0_quiver_consensus_240730_242166 or gnl_DSMZ_unitig_0_quiver_consensus_2675802_2677316 or gnl_DSMZ_unitig_0_quiver_consensus_3129301_3130752 or gnl_DSMZ_unitig_0_quiver_consensus_3474489_3475952 or gnl_DSMZ_unitig_0_quiver_consensus_3929091_3930542 or gnl_DSMZ_unitig_0_quiver_consensus_398703_397282 or gnl_DSMZ_unitig_0_quiver_consensus_4062040_4060589 or gnl_DSMZ_unitig_0_quiver_consensus_4098407_4096932 or gnl_DSMZ_unitig_0_quiver_consensus_4192410_4190968 or gnl_DSMZ_unitig_0_quiver_consensus_4339104_4340543 or gnl_DSMZ_unitig_0_quiver_consensus_5575875_5574460 or gnl_DSMZ_unitig_0_quiver_consensus_5932850_5931411 or gnl_DSMZ_unitig_0_quiver_consensus_6231957_6233459 or gnl_DSMZ_unitig_0_quiver_consensus_6529508_6530965 or gnl_DSMZ_unitig_0_quiver_consensus_6630116_6631471 or gnl_DSMZ_unitig_0_quiver_consensus_6859512_6858040.
- H2O + NAD + D-Glyceraldehyde => 2 H+ + NADH + Glycerate in the cytosol. D-Glyceraldehyde:NAD+ oxidoreductase (EC 1.2.1.3, 1.1.1.70), encoded by gnl_DSMZ_unitig_0_quiver_consensus_1266793_1265372 or gnl_DSMZ_unitig_0_quiver_consensus_1271596_1270181 or gnl_DSMZ_unitig_0_quiver_consensus_2336076_2337554 or gnl_DSMZ_unitig_0_quiver_consensus_240730_242166 or gnl_DSMZ_unitig_0_quiver_consensus_2675802_2677316 or gnl_DSMZ_unitig_0_quiver_consensus_3129301_3130752 or gnl_DSMZ_unitig_0_quiver_consensus_3474543_3475964 or gnl_DSMZ_unitig_0_quiver_consensus_3929091_3930542 or gnl_DSMZ_unitig_0_quiver_consensus_398718_397255 or gnl_DSMZ_unitig_0_quiver_consensus_4062040_4060589 or gnl_DSMZ_unitig_0_quiver_consensus_4098407_4096932 or gnl_DSMZ_unitig_0_quiver_consensus_4192410_4190968 or gnl_DSMZ_unitig_0_quiver_consensus_4339104_4340543 or gnl_DSMZ_unitig_0_quiver_consensus_5575875_5574460 or gnl_DSMZ_unitig_0_quiver_consensus_6231957_6233459 or gnl_DSMZ_unitig_0_quiver_consensus_6529508_6530965 or gnl_DSMZ_unitig_0_quiver_consensus_6630116_6631471 or gnl_DSMZ_unitig_0_quiver_consensus_6859512_6858040.
- H2O + NADP + 4-Aminobutanal => 2 H+ + NADPH + GABA in the cytosol. 4-Aminobutyraldehyde:NAD+ oxidoreductase (EC 1.2.1.3, 1.1.1.70), encoded by gnl_DSMZ_unitig_0_quiver_consensus_1266793_1265372 or gnl_DSMZ_unitig_0_quiver_consensus_1271596_1270181 or gnl_DSMZ_unitig_0_quiver_consensus_2336076_2337554 or gnl_DSMZ_unitig_0_quiver_consensus_240730_242166 or gnl_DSMZ_unitig_0_quiver_consensus_2675802_2677316 or gnl_DSMZ_unitig_0_quiver_consensus_3129301_3130752 or gnl_DSMZ_unitig_0_quiver_consensus_3474543_3475964 or gnl_DSMZ_unitig_0_quiver_consensus_3929091_3930542 or gnl_DSMZ_unitig_0_quiver_consensus_398718_397255 or gnl_DSMZ_unitig_0_quiver_consensus_4062040_4060589 or gnl_DSMZ_unitig_0_quiver_consensus_4098407_4096932 or gnl_DSMZ_unitig_0_quiver_consensus_4192410_4190968 or gnl_DSMZ_unitig_0_quiver_consensus_4339104_4340543 or gnl_DSMZ_unitig_0_quiver_consensus_5575875_5574460 or gnl_DSMZ_unitig_0_quiver_consensus_6231957_6233459 or gnl_DSMZ_unitig_0_quiver_consensus_6529508_6530965 or gnl_DSMZ_unitig_0_quiver_consensus_6630116_6631471 or gnl_DSMZ_unitig_0_quiver_consensus_6859512_6858040.
- H2O + NAD + 4-Aminobutanal => 2 H+ + NADH + GABA in the cytosol. 4-aminobutanal:NAD+ 1-oxidoreductase (EC 1.2.1.19, 1.5.1.35), encoded by gnl_DSMZ_unitig_0_quiver_consensus_1266793_1265372 or gnl_DSMZ_unitig_0_quiver_consensus_1271596_1270181 or gnl_DSMZ_unitig_0_quiver_consensus_2336076_2337554 or gnl_DSMZ_unitig_0_quiver_consensus_240730_242166 or gnl_DSMZ_unitig_0_quiver_consensus_2675802_2677316 or gnl_DSMZ_unitig_0_quiver_consensus_3129301_3130752 or gnl_DSMZ_unitig_0_quiver_consensus_3474543_3475964 or gnl_DSMZ_unitig_0_quiver_consensus_3929091_3930542 or gnl_DSMZ_unitig_0_quiver_consensus_398718_397255 or gnl_DSMZ_unitig_0_quiver_consensus_4062040_4060589 or gnl_DSMZ_unitig_0_quiver_consensus_4098407_4096932 or gnl_DSMZ_unitig_0_quiver_consensus_4192410_4190968 or gnl_DSMZ_unitig_0_quiver_consensus_4339104_4340543 or gnl_DSMZ_unitig_0_quiver_consensus_5575875_5574460 or gnl_DSMZ_unitig_0_quiver_consensus_5932829_5931387 or gnl_DSMZ_unitig_0_quiver_consensus_6231957_6233459 or gnl_DSMZ_unitig_0_quiver_consensus_6529508_6530965 or gnl_DSMZ_unitig_0_quiver_consensus_6630116_6631471 or gnl_DSMZ_unitig_0_quiver_consensus_6859512_6858040.
- 3 O2 + 2 3-Hydroxyanthranilate => 3 H2O2 + Cinnavalininate in the cytosol. Hydorogen-peroxide:hydrogen-peroxide oxidoreductase (EC 1.11.1.6), encoded by gnl_DSMZ_unitig_0_quiver_consensus_6124281_6122779 or gnl_DSMZ_unitig_0_quiver_consensus_6314165_6312720 or gnl_DSMZ_unitig_0_quiver_consensus_89216_91276.
- H2O + NAD + Indoleacetaldehyde <=> 2 H+ + NADH + Indoleacetate in the cytosol. Indole-3-acetaldehyde:NAD+ oxidoreductase (EC 1.2.1.3, 1.1.1.70), encoded by gnl_DSMZ_unitig_0_quiver_consensus_1266793_1265372 or gnl_DSMZ_unitig_0_quiver_consensus_1271596_1270181 or gnl_DSMZ_unitig_0_quiver_consensus_2336076_2337554 or gnl_DSMZ_unitig_0_quiver_consensus_240730_242166 or gnl_DSMZ_unitig_0_quiver_consensus_2675802_2677316 or gnl_DSMZ_unitig_0_quiver_consensus_3129301_3130752 or gnl_DSMZ_unitig_0_quiver_consensus_3474543_3475964 or gnl_DSMZ_unitig_0_quiver_consensus_3929091_3930542 or gnl_DSMZ_unitig_0_quiver_consensus_398718_397255 or gnl_DSMZ_unitig_0_quiver_consensus_4062040_4060589 or gnl_DSMZ_unitig_0_quiver_consensus_4098407_4096932 or gnl_DSMZ_unitig_0_quiver_consensus_4192410_4190968 or gnl_DSMZ_unitig_0_quiver_consensus_4339104_4340543 or gnl_DSMZ_unitig_0_quiver_consensus_5575875_5574460 or gnl_DSMZ_unitig_0_quiver_consensus_6231957_6233459 or gnl_DSMZ_unitig_0_quiver_consensus_6529508_6530965 or gnl_DSMZ_unitig_0_quiver_consensus_6630116_6631471 or gnl_DSMZ_unitig_0_quiver_consensus_6859512_6858040.
- H2O + NAD + 2-Propyn-1-al <=> 2 H+ + NADH + Propynoate in the cytosol. 2-Propyn-1-al:NAD+ oxidoreductase (EC 1.2.1.3, 1.1.1.70), encoded by gnl_DSMZ_unitig_0_quiver_consensus_1266793_1265372 or gnl_DSMZ_unitig_0_quiver_consensus_1271596_1270181 or gnl_DSMZ_unitig_0_quiver_consensus_2336076_2337554 or gnl_DSMZ_unitig_0_quiver_consensus_240730_242166 or gnl_DSMZ_unitig_0_quiver_consensus_2675802_2677316 or gnl_DSMZ_unitig_0_quiver_consensus_3129301_3130752 or gnl_DSMZ_unitig_0_quiver_consensus_3474543_3475964 or gnl_DSMZ_unitig_0_quiver_consensus_3929091_3930542 or gnl_DSMZ_unitig_0_quiver_consensus_398718_397255 or gnl_DSMZ_unitig_0_quiver_consensus_4062040_4060589 or gnl_DSMZ_unitig_0_quiver_consensus_4098407_4096932 or gnl_DSMZ_unitig_0_quiver_consensus_4192410_4190968 or gnl_DSMZ_unitig_0_quiver_consensus_4339104_4340543 or gnl_DSMZ_unitig_0_quiver_consensus_5575875_5574460 or gnl_DSMZ_unitig_0_quiver_consensus_6231957_6233459 or gnl_DSMZ_unitig_0_quiver_consensus_6529508_6530965 or gnl_DSMZ_unitig_0_quiver_consensus_6630116_6631471 or gnl_DSMZ_unitig_0_quiver_consensus_6859512_6858040.
- 2 H2O + NAD + Glucurone => 3 H+ + NADH + D-Glucarate in the cytosol. D-Glucuronolactone:NAD+ oxidoreductase (EC 1.2.1.3, 1.1.1.70), encoded by gnl_DSMZ_unitig_0_quiver_consensus_1266793_1265372 or gnl_DSMZ_unitig_0_quiver_consensus_1271596_1270181 or gnl_DSMZ_unitig_0_quiver_consensus_2336076_2337554 or gnl_DSMZ_unitig_0_quiver_consensus_240730_242166 or gnl_DSMZ_unitig_0_quiver_consensus_2675802_2677316 or gnl_DSMZ_unitig_0_quiver_consensus_3129301_3130752 or gnl_DSMZ_unitig_0_quiver_consensus_3474543_3475964 or gnl_DSMZ_unitig_0_quiver_consensus_3929091_3930542 or gnl_DSMZ_unitig_0_quiver_consensus_398718_397255 or gnl_DSMZ_unitig_0_quiver_consensus_4062040_4060589 or gnl_DSMZ_unitig_0_quiver_consensus_4098407_4096932 or gnl_DSMZ_unitig_0_quiver_consensus_4192410_4190968 or gnl_DSMZ_unitig_0_quiver_consensus_4339104_4340543 or gnl_DSMZ_unitig_0_quiver_consensus_5575875_5574460 or gnl_DSMZ_unitig_0_quiver_consensus_6231957_6233459 or gnl_DSMZ_unitig_0_quiver_consensus_6529508_6530965 or gnl_DSMZ_unitig_0_quiver_consensus_6630116_6631471 or gnl_DSMZ_unitig_0_quiver_consensus_6859512_6858040.
- H2O + NAD + 4-Trimethylammoniobutanal <=> 2 H+ + NADH + gamma-butyrobetaine in the cytosol. 4-Trimethylammoniobutanal:NAD+ 1-oxidoreductase (EC 1.2.1.47), encoded by gnl_DSMZ_unitig_0_quiver_consensus_1266793_1265372 or gnl_DSMZ_unitig_0_quiver_consensus_1271599_1270178 or gnl_DSMZ_unitig_0_quiver_consensus_2336076_2337554 or gnl_DSMZ_unitig_0_quiver_consensus_240730_242166 or gnl_DSMZ_unitig_0_quiver_consensus_2675802_2677316 or gnl_DSMZ_unitig_0_quiver_consensus_3129301_3130752 or gnl_DSMZ_unitig_0_quiver_consensus_3474543_3475964 or gnl_DSMZ_unitig_0_quiver_consensus_3929091_3930542 or gnl_DSMZ_unitig_0_quiver_consensus_398703_397282 or gnl_DSMZ_unitig_0_quiver_consensus_4062040_4060589 or gnl_DSMZ_unitig_0_quiver_consensus_4098407_4096932 or gnl_DSMZ_unitig_0_quiver_consensus_4192410_4190968 or gnl_DSMZ_unitig_0_quiver_consensus_4339101_4340543 or gnl_DSMZ_unitig_0_quiver_consensus_4456539_4457882 or gnl_DSMZ_unitig_0_quiver_consensus_5575875_5574460 or gnl_DSMZ_unitig_0_quiver_consensus_5932829_5931387 or gnl_DSMZ_unitig_0_quiver_consensus_6231957_6233459 or gnl_DSMZ_unitig_0_quiver_consensus_6529508_6530965 or gnl_DSMZ_unitig_0_quiver_consensus_6630116_6631471 or gnl_DSMZ_unitig_0_quiver_consensus_6859512_6858040 or gnl_DSMZ_unitig_0_quiver_consensus_839521_840966.
- H2O + NAD + Protocatechuatealdehyde <=> 2 H+ + NADH + Homoprotocatechuate in the cytosol. 3,4-Dihydroxyphenylacetaldehyde:NAD+ oxidoreductase (EC 1.2.1.5), encoded by gnl_DSMZ_unitig_0_quiver_consensus_1266850_1265372 or gnl_DSMZ_unitig_0_quiver_consensus_1271596_1270181 or gnl_DSMZ_unitig_0_quiver_consensus_2336076_2337554 or gnl_DSMZ_unitig_0_quiver_consensus_240730_242166 or gnl_DSMZ_unitig_0_quiver_consensus_2675802_2677316 or gnl_DSMZ_unitig_0_quiver_consensus_3129301_3130752 or gnl_DSMZ_unitig_0_quiver_consensus_3474489_3475952 or gnl_DSMZ_unitig_0_quiver_consensus_3929091_3930542 or gnl_DSMZ_unitig_0_quiver_consensus_398703_397282 or gnl_DSMZ_unitig_0_quiver_consensus_4062040_4060589 or gnl_DSMZ_unitig_0_quiver_consensus_4098407_4096932 or gnl_DSMZ_unitig_0_quiver_consensus_4192410_4190962 or gnl_DSMZ_unitig_0_quiver_consensus_4339104_4340543 or gnl_DSMZ_unitig_0_quiver_consensus_5575875_5574460 or gnl_DSMZ_unitig_0_quiver_consensus_5932829_5931387 or gnl_DSMZ_unitig_0_quiver_consensus_6231957_6233459 or gnl_DSMZ_unitig_0_quiver_consensus_6529499_6530944 or gnl_DSMZ_unitig_0_quiver_consensus_6630116_6631471 or gnl_DSMZ_unitig_0_quiver_consensus_6859512_6858040.
- H2O + NAD + 3-Oxo-2-methylpropanoate <=> 2 H+ + NADH + Methylmalonate in the cytosol. (S)-Methylmalonate semialdehyde:NAD+ oxidoreductase (EC 1.2.1.3, 1.1.1.70), encoded by gnl_DSMZ_unitig_0_quiver_consensus_1266793_1265372 or gnl_DSMZ_unitig_0_quiver_consensus_1271596_1270181 or gnl_DSMZ_unitig_0_quiver_consensus_2336076_2337554 or gnl_DSMZ_unitig_0_quiver_consensus_240730_242166 or gnl_DSMZ_unitig_0_quiver_consensus_2675802_2677316 or gnl_DSMZ_unitig_0_quiver_consensus_3129301_3130752 or gnl_DSMZ_unitig_0_quiver_consensus_3474543_3475964 or gnl_DSMZ_unitig_0_quiver_consensus_3929091_3930542 or gnl_DSMZ_unitig_0_quiver_consensus_398718_397255 or gnl_DSMZ_unitig_0_quiver_consensus_4062040_4060589 or gnl_DSMZ_unitig_0_quiver_consensus_4098407_4096932 or gnl_DSMZ_unitig_0_quiver_consensus_4192410_4190968 or gnl_DSMZ_unitig_0_quiver_consensus_4339104_4340543 or gnl_DSMZ_unitig_0_quiver_consensus_5575875_5574460 or gnl_DSMZ_unitig_0_quiver_consensus_6231957_6233459 or gnl_DSMZ_unitig_0_quiver_consensus_6529508_6530965 or gnl_DSMZ_unitig_0_quiver_consensus_6630116_6631471 or gnl_DSMZ_unitig_0_quiver_consensus_6859512_6858040.
- H2O + NAD + Imidazole acetaldehyde <=> 2 H+ + NADH + 4-Imidazoleacetate in the cytosol. Imidazole acetaldehyde:NAD+ oxidoreductase (EC 1.2.1.3, 1.1.1.70), encoded by gnl_DSMZ_unitig_0_quiver_consensus_1266793_1265372 or gnl_DSMZ_unitig_0_quiver_consensus_1271596_1270181 or gnl_DSMZ_unitig_0_quiver_consensus_2336076_2337554 or gnl_DSMZ_unitig_0_quiver_consensus_240730_242166 or gnl_DSMZ_unitig_0_quiver_consensus_2675802_2677316 or gnl_DSMZ_unitig_0_quiver_consensus_3129301_3130752 or gnl_DSMZ_unitig_0_quiver_consensus_3474543_3475964 or gnl_DSMZ_unitig_0_quiver_consensus_3929091_3930542 or gnl_DSMZ_unitig_0_quiver_consensus_398718_397255 or gnl_DSMZ_unitig_0_quiver_consensus_4062040_4060589 or gnl_DSMZ_unitig_0_quiver_consensus_4098407_4096932 or gnl_DSMZ_unitig_0_quiver_consensus_4192410_4190968 or gnl_DSMZ_unitig_0_quiver_consensus_4339104_4340543 or gnl_DSMZ_unitig_0_quiver_consensus_5575875_5574460 or gnl_DSMZ_unitig_0_quiver_consensus_6231957_6233459 or gnl_DSMZ_unitig_0_quiver_consensus_6529508_6530965 or gnl_DSMZ_unitig_0_quiver_consensus_6630116_6631471 or gnl_DSMZ_unitig_0_quiver_consensus_6859512_6858040.
- H2O + NAD + 3alpha,7alpha-Dihydroxy-5beta-cholestan-26-al <=> 2 H+ + NADH + 3alpha,7alpha-Dihydroxy-5beta-cholestanate in the cytosol. 3alpha,7alpha-Dihydroxy-5beta-cholestan-26-al:NAD+ oxidoreductase (EC 1.2.1.3, 1.1.1.70), encoded by gnl_DSMZ_unitig_0_quiver_consensus_1266793_1265372 or gnl_DSMZ_unitig_0_quiver_consensus_1271596_1270181 or gnl_DSMZ_unitig_0_quiver_consensus_2336076_2337554 or gnl_DSMZ_unitig_0_quiver_consensus_240730_242166 or gnl_DSMZ_unitig_0_quiver_consensus_2675802_2677316 or gnl_DSMZ_unitig_0_quiver_consensus_3129301_3130752 or gnl_DSMZ_unitig_0_quiver_consensus_3474543_3475964 or gnl_DSMZ_unitig_0_quiver_consensus_3929091_3930542 or gnl_DSMZ_unitig_0_quiver_consensus_398718_397255 or gnl_DSMZ_unitig_0_quiver_consensus_4062040_4060589 or gnl_DSMZ_unitig_0_quiver_consensus_4098407_4096932 or gnl_DSMZ_unitig_0_quiver_consensus_4192410_4190968 or gnl_DSMZ_unitig_0_quiver_consensus_4339104_4340543 or gnl_DSMZ_unitig_0_quiver_consensus_5575875_5574460 or gnl_DSMZ_unitig_0_quiver_consensus_6231957_6233459 or gnl_DSMZ_unitig_0_quiver_consensus_6529508_6530965 or gnl_DSMZ_unitig_0_quiver_consensus_6630116_6631471 or gnl_DSMZ_unitig_0_quiver_consensus_6859512_6858040.
- H2O + NAD + 3,4-Dihydroxymandelaldehyde <=> 2 H+ + NADH + Dihydroxymandelic acid in the cytosol. 3,4-Dihydroxymandelaldehyde:NAD+ oxidoreductase (EC 1.2.1.5), encoded by gnl_DSMZ_unitig_0_quiver_consensus_1266793_1265372 or gnl_DSMZ_unitig_0_quiver_consensus_1271596_1270181 or gnl_DSMZ_unitig_0_quiver_consensus_2336076_2337554 or gnl_DSMZ_unitig_0_quiver_consensus_240730_242166 or gnl_DSMZ_unitig_0_quiver_consensus_2675802_2677316 or gnl_DSMZ_unitig_0_quiver_consensus_3129301_3130752 or gnl_DSMZ_unitig_0_quiver_consensus_3474489_3475952 or gnl_DSMZ_unitig_0_quiver_consensus_3929091_3930542 or gnl_DSMZ_unitig_0_quiver_consensus_398703_397282 or gnl_DSMZ_unitig_0_quiver_consensus_4062040_4060589 or gnl_DSMZ_unitig_0_quiver_consensus_4098407_4096932 or gnl_DSMZ_unitig_0_quiver_consensus_4192410_4190968 or gnl_DSMZ_unitig_0_quiver_consensus_4339104_4340543 or gnl_DSMZ_unitig_0_quiver_consensus_5575875_5574460 or gnl_DSMZ_unitig_0_quiver_consensus_5932850_5931411 or gnl_DSMZ_unitig_0_quiver_consensus_6231957_6233459 or gnl_DSMZ_unitig_0_quiver_consensus_6529508_6530965 or gnl_DSMZ_unitig_0_quiver_consensus_6630116_6631471 or gnl_DSMZ_unitig_0_quiver_consensus_6859512_6858040.
- H2O + NAD + 3-Methoxy-4-hydroxyphenylglycolaldehyde <=> 2 H+ + NADH + Vanillylmandelic acid in the cytosol. 3-Methoxy-4-hydroxyphenylglycolaldehyde:NAD+ oxidoreductase (EC 1.2.1.5), encoded by gnl_DSMZ_unitig_0_quiver_consensus_1266793_1265372 or gnl_DSMZ_unitig_0_quiver_consensus_1271596_1270181 or gnl_DSMZ_unitig_0_quiver_consensus_2336076_2337554 or gnl_DSMZ_unitig_0_quiver_consensus_240730_242166 or gnl_DSMZ_unitig_0_quiver_consensus_2675802_2677316 or gnl_DSMZ_unitig_0_quiver_consensus_3129301_3130752 or gnl_DSMZ_unitig_0_quiver_consensus_3474489_3475952 or gnl_DSMZ_unitig_0_quiver_consensus_3929091_3930542 or gnl_DSMZ_unitig_0_quiver_consensus_398703_397282 or gnl_DSMZ_unitig_0_quiver_consensus_4062040_4060589 or gnl_DSMZ_unitig_0_quiver_consensus_4098407_4096932 or gnl_DSMZ_unitig_0_quiver_consensus_4192410_4190968 or gnl_DSMZ_unitig_0_quiver_consensus_4339104_4340543 or gnl_DSMZ_unitig_0_quiver_consensus_5575875_5574460 or gnl_DSMZ_unitig_0_quiver_consensus_5932850_5931411 or gnl_DSMZ_unitig_0_quiver_consensus_6231957_6233459 or gnl_DSMZ_unitig_0_quiver_consensus_6529508_6530965 or gnl_DSMZ_unitig_0_quiver_consensus_6630116_6631471 or gnl_DSMZ_unitig_0_quiver_consensus_6859512_6858040.
- H2O + NAD + 5-Hydroxyindoleacetaldehyde <=> 2 H+ + NADH + 5-Hydroxyindoleacetate in the cytosol. 5-Hydroxyindoleacetaldehyde:NAD+ oxidoreductase (EC 1.2.1.3, 1.1.1.70), encoded by gnl_DSMZ_unitig_0_quiver_consensus_1266793_1265372 or gnl_DSMZ_unitig_0_quiver_consensus_1271596_1270181 or gnl_DSMZ_unitig_0_quiver_consensus_2336076_2337554 or gnl_DSMZ_unitig_0_quiver_consensus_240730_242166 or gnl_DSMZ_unitig_0_quiver_consensus_2675802_2677316 or gnl_DSMZ_unitig_0_quiver_consensus_3129301_3130752 or gnl_DSMZ_unitig_0_quiver_consensus_3474543_3475964 or gnl_DSMZ_unitig_0_quiver_consensus_3929091_3930542 or gnl_DSMZ_unitig_0_quiver_consensus_398718_397255 or gnl_DSMZ_unitig_0_quiver_consensus_4062040_4060589 or gnl_DSMZ_unitig_0_quiver_consensus_4098407_4096932 or gnl_DSMZ_unitig_0_quiver_consensus_4192410_4190968 or gnl_DSMZ_unitig_0_quiver_consensus_4339104_4340543 or gnl_DSMZ_unitig_0_quiver_consensus_5575875_5574460 or gnl_DSMZ_unitig_0_quiver_consensus_6231957_6233459 or gnl_DSMZ_unitig_0_quiver_consensus_6529508_6530965 or gnl_DSMZ_unitig_0_quiver_consensus_6630116_6631471 or gnl_DSMZ_unitig_0_quiver_consensus_6859512_6858040.
- H2O + NAD + N4-Acetylaminobutanal <=> 2 H+ + NADH + 4-Acetamidobutanoate in the cytosol. N4-Acetylaminobutanal:NAD+ oxidoreductase (EC 1.2.1.3, 1.1.1.70), encoded by gnl_DSMZ_unitig_0_quiver_consensus_1266793_1265372 or gnl_DSMZ_unitig_0_quiver_consensus_1271596_1270181 or gnl_DSMZ_unitig_0_quiver_consensus_2336076_2337554 or gnl_DSMZ_unitig_0_quiver_consensus_240730_242166 or gnl_DSMZ_unitig_0_quiver_consensus_2675802_2677316 or gnl_DSMZ_unitig_0_quiver_consensus_3129301_3130752 or gnl_DSMZ_unitig_0_quiver_consensus_3474543_3475964 or gnl_DSMZ_unitig_0_quiver_consensus_3929091_3930542 or gnl_DSMZ_unitig_0_quiver_consensus_398718_397255 or gnl_DSMZ_unitig_0_quiver_consensus_4062040_4060589 or gnl_DSMZ_unitig_0_quiver_consensus_4098407_4096932 or gnl_DSMZ_unitig_0_quiver_consensus_4192410_4190968 or gnl_DSMZ_unitig_0_quiver_consensus_4339104_4340543 or gnl_DSMZ_unitig_0_quiver_consensus_5575875_5574460 or gnl_DSMZ_unitig_0_quiver_consensus_6231957_6233459 or gnl_DSMZ_unitig_0_quiver_consensus_6529508_6530965 or gnl_DSMZ_unitig_0_quiver_consensus_6630116_6631471 or gnl_DSMZ_unitig_0_quiver_consensus_6859512_6858040.
- H2O + NAD + 2-Chloroethanal <=> 2 H+ + NADH + Chloroacetic acid in the cytosol. Chloroacetaldehyde:NAD+ oxidoreductase (EC 1.2.1.3, 1.1.1.70), encoded by gnl_DSMZ_unitig_0_quiver_consensus_1266793_1265372 or gnl_DSMZ_unitig_0_quiver_consensus_1271596_1270181 or gnl_DSMZ_unitig_0_quiver_consensus_2336076_2337554 or gnl_DSMZ_unitig_0_quiver_consensus_240730_242166 or gnl_DSMZ_unitig_0_quiver_consensus_2675802_2677316 or gnl_DSMZ_unitig_0_quiver_consensus_3129301_3130752 or gnl_DSMZ_unitig_0_quiver_consensus_3474543_3475964 or gnl_DSMZ_unitig_0_quiver_consensus_3929091_3930542 or gnl_DSMZ_unitig_0_quiver_consensus_398718_397255 or gnl_DSMZ_unitig_0_quiver_consensus_4062040_4060589 or gnl_DSMZ_unitig_0_quiver_consensus_4098407_4096932 or gnl_DSMZ_unitig_0_quiver_consensus_4192410_4190968 or gnl_DSMZ_unitig_0_quiver_consensus_4339104_4340543 or gnl_DSMZ_unitig_0_quiver_consensus_5575875_5574460 or gnl_DSMZ_unitig_0_quiver_consensus_6231957_6233459 or gnl_DSMZ_unitig_0_quiver_consensus_6529508_6530965 or gnl_DSMZ_unitig_0_quiver_consensus_6630116_6631471 or gnl_DSMZ_unitig_0_quiver_consensus_6859512_6858040.
- H2O + NAD + Perillaldehyde <=> 2 H+ + NADH + Perillic acid in the cytosol. Aldehyde:NAD+ oxidoreductase (EC 1.2.1.3, 1.1.1.70), encoded by gnl_DSMZ_unitig_0_quiver_consensus_1266793_1265372 or gnl_DSMZ_unitig_0_quiver_consensus_1271596_1270181 or gnl_DSMZ_unitig_0_quiver_consensus_2336076_2337554 or gnl_DSMZ_unitig_0_quiver_consensus_240730_242166 or gnl_DSMZ_unitig_0_quiver_consensus_2675802_2677316 or gnl_DSMZ_unitig_0_quiver_consensus_3129301_3130752 or gnl_DSMZ_unitig_0_quiver_consensus_3474543_3475964 or gnl_DSMZ_unitig_0_quiver_consensus_3929091_3930542 or gnl_DSMZ_unitig_0_quiver_consensus_398718_397255 or gnl_DSMZ_unitig_0_quiver_consensus_4062040_4060589 or gnl_DSMZ_unitig_0_quiver_consensus_4098407_4096932 or gnl_DSMZ_unitig_0_quiver_consensus_4192410_4190968 or gnl_DSMZ_unitig_0_quiver_consensus_4339104_4340543 or gnl_DSMZ_unitig_0_quiver_consensus_5575875_5574460 or gnl_DSMZ_unitig_0_quiver_consensus_6231957_6233459 or gnl_DSMZ_unitig_0_quiver_consensus_6529508_6530965 or gnl_DSMZ_unitig_0_quiver_consensus_6630116_6631471 or gnl_DSMZ_unitig_0_quiver_consensus_6859512_6858040.
- H2O + NAD + octanal <=> 2 H+ + NADH + octanoate in the cytosol. 1-octanal dehydrogenase (NAD+) (EC 1.2.1.3, 1.1.1.70), encoded by gnl_DSMZ_unitig_0_quiver_consensus_1266793_1265372 or gnl_DSMZ_unitig_0_quiver_consensus_1271596_1270181 or gnl_DSMZ_unitig_0_quiver_consensus_2336076_2337554 or gnl_DSMZ_unitig_0_quiver_consensus_240730_242166 or gnl_DSMZ_unitig_0_quiver_consensus_2675802_2677316 or gnl_DSMZ_unitig_0_quiver_consensus_3129301_3130752 or gnl_DSMZ_unitig_0_quiver_consensus_3474543_3475964 or gnl_DSMZ_unitig_0_quiver_consensus_3929091_3930542 or gnl_DSMZ_unitig_0_quiver_consensus_398718_397255 or gnl_DSMZ_unitig_0_quiver_consensus_4062040_4060589 or gnl_DSMZ_unitig_0_quiver_consensus_4098407_4096932 or gnl_DSMZ_unitig_0_quiver_consensus_4192410_4190968 or gnl_DSMZ_unitig_0_quiver_consensus_4339104_4340543 or gnl_DSMZ_unitig_0_quiver_consensus_5575875_5574460 or gnl_DSMZ_unitig_0_quiver_consensus_6231957_6233459 or gnl_DSMZ_unitig_0_quiver_consensus_6529508_6530965 or gnl_DSMZ_unitig_0_quiver_consensus_6630116_6631471 or gnl_DSMZ_unitig_0_quiver_consensus_6859512_6858040.
- H2O + NAD + 1-Octanal <=> 2 H+ + NADH + octanoate in the cytosol. fatty aldehyde dehydrogenase (EC 1.2.1.3, 1.1.1.70), encoded by gnl_DSMZ_unitig_0_quiver_consensus_1266793_1265372 or gnl_DSMZ_unitig_0_quiver_consensus_1271596_1270181 or gnl_DSMZ_unitig_0_quiver_consensus_2336076_2337554 or gnl_DSMZ_unitig_0_quiver_consensus_240730_242166 or gnl_DSMZ_unitig_0_quiver_consensus_2675802_2677316 or gnl_DSMZ_unitig_0_quiver_consensus_3129301_3130752 or gnl_DSMZ_unitig_0_quiver_consensus_3474543_3475964 or gnl_DSMZ_unitig_0_quiver_consensus_3929091_3930542 or gnl_DSMZ_unitig_0_quiver_consensus_398718_397255 or gnl_DSMZ_unitig_0_quiver_consensus_4062040_4060589 or gnl_DSMZ_unitig_0_quiver_consensus_4098407_4096932 or gnl_DSMZ_unitig_0_quiver_consensus_4192410_4190968 or gnl_DSMZ_unitig_0_quiver_consensus_4339104_4340543 or gnl_DSMZ_unitig_0_quiver_consensus_5575875_5574460 or gnl_DSMZ_unitig_0_quiver_consensus_6231957_6233459 or gnl_DSMZ_unitig_0_quiver_consensus_6529508_6530965 or gnl_DSMZ_unitig_0_quiver_consensus_6630116_6631471 or gnl_DSMZ_unitig_0_quiver_consensus_6859512_6858040.
- 4 O2 + 2 3-Hydroxyanthranilate => 2 H+ + 2 H2O2 + 2 O2- + Cinnavalininate in the cytosol. Hydorogen-peroxide:hydrogen-peroxide oxidoreductase (EC 1.11.1.6, 1.11.1.21), encoded by gnl_DSMZ_unitig_0_quiver_consensus_6124281_6122779 or gnl_DSMZ_unitig_0_quiver_consensus_6314165_6312720 or gnl_DSMZ_unitig_0_quiver_consensus_89225_91276.
- H2O + NAD + 3-Butyn-1-al <=> 2 H+ + NADH + 3-Butynoate in the cytosol. 3-Butyn-1-al:NAD+ oxidoreductase (EC 1.2.1.3, 1.1.1.70), encoded by gnl_DSMZ_unitig_0_quiver_consensus_1266793_1265372 or gnl_DSMZ_unitig_0_quiver_consensus_1271596_1270181 or gnl_DSMZ_unitig_0_quiver_consensus_2336076_2337554 or gnl_DSMZ_unitig_0_quiver_consensus_240730_242166 or gnl_DSMZ_unitig_0_quiver_consensus_2675802_2677316 or gnl_DSMZ_unitig_0_quiver_consensus_3129301_3130752 or gnl_DSMZ_unitig_0_quiver_consensus_3474543_3475964 or gnl_DSMZ_unitig_0_quiver_consensus_3929091_3930542 or gnl_DSMZ_unitig_0_quiver_consensus_398718_397255 or gnl_DSMZ_unitig_0_quiver_consensus_4062040_4060589 or gnl_DSMZ_unitig_0_quiver_consensus_4098407_4096932 or gnl_DSMZ_unitig_0_quiver_consensus_4192410_4190968 or gnl_DSMZ_unitig_0_quiver_consensus_4339104_4340543 or gnl_DSMZ_unitig_0_quiver_consensus_5575875_5574460 or gnl_DSMZ_unitig_0_quiver_consensus_6231957_6233459 or gnl_DSMZ_unitig_0_quiver_consensus_6529508_6530965 or gnl_DSMZ_unitig_0_quiver_consensus_6630116_6631471 or gnl_DSMZ_unitig_0_quiver_consensus_6859512_6858040.

Genes: gnl_DSMZ_unitig_0_quiver_consensus_6124281_6122779, gnl_DSMZ_unitig_0_quiver_consensus_6314165_6312720, gnl_DSMZ_unitig_0_quiver_consensus_89225_91276, gnl_DSMZ_unitig_0_quiver_consensus_3045587_3047449, gnl_DSMZ_unitig_0_quiver_consensus_3622941_3621409, gnl_DSMZ_unitig_0_quiver_consensus_4134854_4136794, gnl_DSMZ_unitig_0_quiver_consensus_5189899_5187956, gnl_DSMZ_unitig_0_quiver_consensus_6034804_6036738, gnl_DSMZ_unitig_0_quiver_consensus_1266793_1265372, gnl_DSMZ_unitig_0_quiver_consensus_1271596_1270181, gnl_DSMZ_unitig_0_quiver_consensus_2336076_2337554, gnl_DSMZ_unitig_0_quiver_consensus_240730_242166, gnl_DSMZ_unitig_0_quiver_consensus_2675802_2677316, gnl_DSMZ_unitig_0_quiver_consensus_3129301_3130752, gnl_DSMZ_unitig_0_quiver_consensus_3474543_3475964, gnl_DSMZ_unitig_0_quiver_consensus_3929091_3930542, gnl_DSMZ_unitig_0_quiver_consensus_398703_397282, gnl_DSMZ_unitig_0_quiver_consensus_4062040_4060589, gnl_DSMZ_unitig_0_quiver_consensus_4098407_4096932, gnl_DSMZ_unitig_0_quiver_consensus_4192410_4190968, gnl_DSMZ_unitig_0_quiver_consensus_4339104_4340543, gnl_DSMZ_unitig_0_quiver_consensus_4456530_4457885, gnl_DSMZ_unitig_0_quiver_consensus_5575875_5574460, gnl_DSMZ_unitig_0_quiver_consensus_5932850_5931411, gnl_DSMZ_unitig_0_quiver_consensus_6231957_6233459, gnl_DSMZ_unitig_0_quiver_consensus_6529508_6530965, gnl_DSMZ_unitig_0_quiver_consensus_6630116_6631471, gnl_DSMZ_unitig_0_quiver_consensus_6859512_6858040, gnl_DSMZ_unitig_0_quiver_consensus_819159_820610, gnl_DSMZ_unitig_0_quiver_consensus_839521_840966, gnl_DSMZ_unitig_0_quiver_consensus_4292582_4291680, gnl_DSMZ_unitig_0_quiver_consensus_3474489_3475952, gnl_DSMZ_unitig_0_quiver_consensus_398718_397255, gnl_DSMZ_unitig_0_quiver_consensus_5932829_5931387, gnl_DSMZ_unitig_0_quiver_consensus_89216_91276, gnl_DSMZ_unitig_0_quiver_consensus_1271599_1270178, gnl_DSMZ_unitig_0_quiver_consensus_4339101_4340543, gnl_DSMZ_unitig_0_quiver_consensus_4456539_4457882, gnl_DSMZ_unitig_0_quiver_consensus_1266850_1265372, gnl_DSMZ_unitig_0_quiver_consensus_4192410_4190962, gnl_DSMZ_unitig_0_quiver_consensus_6529499_6530944

Subsystem: ethanol degradation IV